# Cysteine and methionine metabolism - Bradyrhizobium sp. BWC-3-1
KEGG pathway brah00270
Organism: Bradyrhizobium sp. BWC-3-1
Derived from the reference map by orthology, which does not show that the pathway is active here.
Only part of this genome's gene assignments is listed here.
Class: Metabolism > Amino acid metabolism

Methionine degradation (module M00035, partly present):
(1) L-Methionine => S-Adenosyl-L-methionine. Orthophosphate + Diphosphate + S-Adenosyl-L-methionine <=> ATP + L-Methionine + H2O (R00177, EC 2.5.1.6). Catalysed by S-adenosylmethionine synthetase: metK (RX329_14825).
(2) S-Adenosyl-L-methionine => S-Adenosyl-L-homocysteine. Reaction R04858.
(3) S-Adenosyl-L-homocysteine => L-Homocysteine. S-Adenosyl-L-homocysteine + H2O <=> Adenosine + L-Homocysteine (R00192, EC 3.13.2.1). Catalysed by adenosylhomocysteinase: ahcY (RX329_14830).
(4) L-Serine + L-Homocysteine => L-Cystathionine. Reaction R01290.

Further reactions:
  5-Methylthio-D-ribose => S-Methyl-5-thio-D-ribose 1-phosphate. ATP + 5-Methylthio-D-ribose <=> ADP + S-Methyl-5-thio-D-ribose 1-phosphate (R04143, EC 2.7.1.100). Catalysed by 5-methylthioribose kinase: mtnK (RX329_21065).
  S-Methyl-5-thio-D-ribose 1-phosphate <=> S-Methyl-5-thio-D-ribulose 1-phosphate (R04420, EC 5.3.1.23). Catalysed by methylthioribose-1-phosphate isomerase: mtnA (RX329_41160).
  L-Cystathionine => L-Homocysteine. L-Cystathionine + H2O <=> L-Homocysteine + Ammonia + Pyruvate (R01286, EC 4.4.1.13). Catalysed by cysteine-S-conjugate beta-lyase: metC (RX329_23365).
  L-Cysteine <=> Pyruvate. L-Cysteine + H2O <=> Hydrogen sulfide + Pyruvate + Ammonia (R00782, EC 4.4.1.13). Catalysed by cysteine-S-conjugate beta-lyase: metC.
  L-Cystine => Thiocysteine. L-Cystine + H2O <=> Pyruvate + Ammonia + Thiocysteine (R02408, EC 4.4.1.13). Catalysed by cysteine-S-conjugate beta-lyase: metC.
  O-Phospho-L-serine <=> 3-Phosphonooxypyruvate. O-Phospho-L-serine + 2-Oxoglutarate <=> 3-Phosphonooxypyruvate + L-Glutamate (R04173, EC 2.6.1.52). Catalysed by phosphoserine aminotransferase: RX329_06405.
  1-Aminocyclopropane-1-carboxylate => 2-Oxobutanoate. 1-Aminocyclopropane-1-carboxylate + H2O <=> 2-Oxobutanoate + Ammonia (R00997, EC 3.5.99.7). Catalysed by 1-aminocyclopropane-1-carboxylate deaminase: RX329_02535.
